ROS detoxification in Bacillus cereus ISP3191
Subsystem of AGORA2 Bacillus cereus ISP3191, a genome-scale metabolic model of Bacillus cereus ISP3191, version 2.01. It holds 3 reactions and 23 genes.

1. Superoxide Dismutase (SPODM), EC 1.15.1.1
   2 H+ + 2 superoxide => Hydrogen peroxide + O2  (cytosol)
   Genes: (IGW_RS24440 or IGW_RS03110) or IGW_RS16885 or IGW_RS27065

2. hydrogen peroxide reductase (thioredoxin) (THIORDXi), EC 1.11.1.7
   Hydrogen peroxide + Reduced thioredoxin => 2 H2O + Oxidized thioredoxin  (cytosol)
   Genes: IGW_RS01895 or IGW_RS20420 or WP_000634871.1 or IGW_RS26660 or WP_000841312.1 or IGW_RS22130 or WP_000733163.1 or IGW_RS12950 or WP_001053279.1 or IGW_RS13585 or IGW_RS17325

3. Hydrogen-Peroxide:Hydrogen-Peroxide Oxidoreductase Ec:1.11.1.6 (r0010)
   2 Hydrogen peroxide => 2 H2O + O2  (cytosol)
   Genes: (IGW_RS09560 or IGW_RS18495 or WP_001069156.1 or IGW_RS19965 or IGW_RS08965 or WP_000500341.1 or WP_000829766.1 or WP_000504383.1) or (IGW_RS08965 or IGW_RS18495 or IGW_RS09560 or WP_001069156.1 or IGW_RS19965 or WP_000500341.1 or WP_000504383.1 or WP_000829766.1)